Glycolysis / Gluconeogenesis in an organism or community that the file does not name
Subsystem of Methylacidiphylum fumariolicum Pic - GEMv1.0.2 (cristalzucsd/Methylacidiphilum_fumariolicum), a genome-scale metabolic model of an organism or community that the file does not name. It holds 16 reactions and 16 genes.
The model file names no subsystems; reactions are grouped by the subsystem or pathway that their identifiers have in BiGG, VMH, KEGG or MetaCyc, so a group may be only a fragment of its pathway.

- 2-phospho-D-glycerate ⇌ 3-phospho-D-glycerate in the cytosol. Phosphoglycerate mutase (EC 5.4.2.12), encoded by gpmA [KZZ20_RS09960].
- ATP + 3-phospho-D-glycerate ⇌ ADP + 3-phospho-D-glyceroyl phosphate in the cytosol. Phosphoglycerate kinase (EC 2.7.2.3), no gene assigned.
- alpha-D-glucopyranose 1-phosphate ⇌ D-glucopyranose 6-phosphate in the cytosol. Phosphoglucomutase (EC 5.4.2.2), encoded by KZZ20_RS04575.
- D-glucopyranose 6-phosphate ⇌ beta-D-fructofuranose 6-phosphate in the cytosol. Glucose-6-phosphate isomerase (EC 5.3.1.9), encoded by pgi [KZZ20_RS02105].
- ATP + beta-D-fructofuranose 6-phosphate → ADP + beta-D-fructose 1,6-bisphosphate + H+ in the cytosol. Phosphofructokinase (EC 2.7.1.11), encoded by KZZ20_RS04490.
- beta-D-fructose 1,6-bisphosphate + H2O → beta-D-fructofuranose 6-phosphate + phosphate in the cytosol. Fructose-bisphosphatase (EC 3.1.3.11), encoded by glpX [KZZ20_RS09310] or KZZ20_RS10035.
- alpha-D-glucopyranose + ATP → ADP + D-glucopyranose 6-phosphate + H+ in the cytosol. Glucokinase/hexokinase (glc-A) (EC 2.7.1.1, 2.7.1.2), encoded by glk [KZZ20_RS04135].
- D-glyceraldehyde 3-phosphate ⇌ glycerone phosphate in the cytosol. Triose-phosphate isomerase (EC 5.3.1.1), no gene assigned.
- glycerone phosphate + D-glyceraldehyde 3-phosphate → beta-D-fructose 1,6-bisphosphate in the cytosol. Fructose-bisphosphate aldolase (EC 4.1.2.13), encoded by KZZ20_RS01160.
- 2-phospho-D-glycerate ⇌ phosphoenolpyruvate + H2O in the cytosol. Enolase (EC 4.2.1.11), encoded by eno [KZZ20_RS01265].
- ATP + pyruvate + H2O ⇌ AMP + phosphoenolpyruvate + 2 H+ + phosphate in the cytosol. Phosphoenolpyruvate synthase (EC 2.7.9.2), encoded by ppsA [KZZ20_RS10315] or ppsA [KZZ20_RS05245].
- ADP + phosphoenolpyruvate + H+ → ATP + pyruvate in the cytosol. Pyruvate kinase (EC 2.7.1.40), encoded by KZZ20_RS00045 or pyk [KZZ20_RS07970].
- NADH + H+ + pyruvate → (S)-lactate + NAD+ in the cytosol. L-lactate dehydrogenase (EC 1.1.1.27), encoded by mdh [KZZ20_RS09365].
- CoA + 2 an oxidized ferredoxin [iron-sulfur] cluster + pyruvate → acetyl-CoA + CO2 + H+ + 2 a reduced ferredoxin [iron-sulfur] cluster in the cytosol. Pyruvate-ferredoxin oxidoreductase (EC 1.2.7.1), encoded by KZZ20_RS09715.
- ATP + alpha-D-glucopyranose 1-phosphate + H+ → ADPglucose + diphosphate in the cytosol. Glucose-1-phosphate adenylyltransferase (EC 2.7.7.27), encoded by KZZ20_RS00675.
- ADPglucose → ADP + Glycogen + H+ in the cytosol. Glycogen synthase (ADPGlc) (EC 2.4.1.21), encoded by KZZ20_RS04945.

Genes: mdh, KZZ20_RS04490, gpmA, KZZ20_RS04575, glk, KZZ20_RS01160, ppsA, pgi, eno, glpX, KZZ20_RS10035, KZZ20_RS00045, pyk, KZZ20_RS09715, KZZ20_RS00675, KZZ20_RS04945